A KEGG organism pathway
Organism: Maribacter sp. MJ134 (Prokaryotes > Bacteria > Bacteroidota > Maribacter)
The steps and any description are KEGG's general ones. This genome's genes are matched to them by orthology.
Only part of this genome's gene assignments is listed here. (part 1 of 2)

Reaction sequence 1:
1. Pyruvate <=> (S)-2-Acetolactate. (S)-2-Acetolactate + CO2 <=> 2 Pyruvate (R00226, EC 2.2.1.6). Catalysed by acetolactate synthase I/II/III large subunit: ilvB (EJ994_05855); acetolactate synthase I/III small subunit: ilvN (EJ994_05840).
2. (S)-2-Acetolactate <=> 3-Hydroxy-3-methyl-2-oxobutanoic acid (R05071, EC 1.1.1.86). Catalysed by ketol-acid reductoisomerase: EJ994_05835.
3. 3-Hydroxy-3-methyl-2-oxobutanoic acid <=> (R)-2,3-Dihydroxy-3-methylbutanoate. (R)-2,3-Dihydroxy-3-methylbutanoate + NADP+ <=> 3-Hydroxy-3-methyl-2-oxobutanoic acid + NADPH + H+ (R04440, EC 1.1.1.86). Catalysed by ketol-acid reductoisomerase: EJ994_05835.
Alternative to steps 2-3: (S)-2-Acetolactate => (R)-2,3-Dihydroxy-3-methylbutanoate. (R)-2,3-Dihydroxy-3-methylbutanoate + NADP+ <=> (S)-2-Acetolactate + NADPH + H+ (R04439, EC 1.1.1.86). Catalysed by ketol-acid reductoisomerase: EJ994_05835.
4. (R)-2,3-Dihydroxy-3-methylbutanoate <=> 3-Methyl-2-oxobutanoic acid. (R)-2,3-Dihydroxy-3-methylbutanoate <=> 3-Methyl-2-oxobutanoic acid + H2O (R04441, EC 4.2.1.9). Catalysed by dihydroxy-acid dehydratase: ilvD (EJ994_05860).
5. 3-Methyl-2-oxobutanoic acid <=> L-Valine. L-Valine + 2-Oxoglutarate <=> 3-Methyl-2-oxobutanoic acid + L-Glutamate (R01214, EC 2.6.1.42). Catalysed by branched-chain amino acid aminotransferase: EJ994_05495, EJ994_08285.
6. New starting compound: 2-Oxobutanoate <=> (S)-2-Aceto-2-hydroxybutanoate. Pyruvate + 2-Oxobutanoate <=> (S)-2-Aceto-2-hydroxybutanoate + CO2 (R08648, EC 2.2.1.6). Catalysed by acetolactate synthase I/II/III large subunit: ilvB; acetolactate synthase I/III small subunit: ilvN.
7. (S)-2-Aceto-2-hydroxybutanoate <=> (R)-3-Hydroxy-3-methyl-2-oxopentanoate (R05069, EC 1.1.1.86). Catalysed by ketol-acid reductoisomerase: EJ994_05835.
8. (R)-3-Hydroxy-3-methyl-2-oxopentanoate <=> (R)-2,3-Dihydroxy-3-methylpentanoate. (R)-2,3-Dihydroxy-3-methylpentanoate + NADP+ <=> (R)-3-Hydroxy-3-methyl-2-oxopentanoate + NADPH + H+ (R05068, EC 1.1.1.86). Catalysed by ketol-acid reductoisomerase: EJ994_05835.
9. (R)-2,3-Dihydroxy-3-methylpentanoate <=> (S)-3-Methyl-2-oxopentanoic acid. (R)-2,3-Dihydroxy-3-methylpentanoate <=> (S)-3-Methyl-2-oxopentanoic acid + H2O (R05070, EC 4.2.1.9). Catalysed by dihydroxy-acid dehydratase: ilvD.
10. (S)-3-Methyl-2-oxopentanoic acid <=> L-Isoleucine. L-Isoleucine + 2-Oxoglutarate <=> (S)-3-Methyl-2-oxopentanoic acid + L-Glutamate (R02199, EC 2.6.1.42). Catalysed by branched-chain amino acid aminotransferase: EJ994_05495, EJ994_08285.

Reaction sequence 2:
1. 5-Phospho-alpha-D-ribose 1-diphosphate <=> 1-(5-Phospho-D-ribosyl)-ATP. 1-(5-Phospho-D-ribosyl)-ATP + Diphosphate <=> ATP + 5-Phospho-alpha-D-ribose 1-diphosphate (R01071, EC 2.4.2.17). Catalysed by ATP phosphoribosyltransferase: EJ994_05000.
2. 1-(5-Phospho-D-ribosyl)-ATP <=> Phosphoribosyl-AMP. 1-(5-Phospho-D-ribosyl)-ATP + H2O <=> Phosphoribosyl-AMP + Diphosphate (R04035, EC 3.6.1.31). Catalysed by phosphoribosyl-AMP cyclohydrolase / phosphoribosyl-ATP pyrophosphohydrolase: EJ994_04955.
3. Phosphoribosyl-AMP <=> 5-(5-Phospho-D-ribosylaminoformimino)-1-(5-phosphoribosyl)-imidazole-4-carboxamide. Phosphoribosyl-AMP + H2O <=> 5-(5-Phospho-D-ribosylaminoformimino)-1-(5-phosphoribosyl)-imidazole-4-carboxamide (R04037, EC 3.5.4.19). Catalysed by phosphoribosyl-AMP cyclohydrolase / phosphoribosyl-ATP pyrophosphohydrolase: EJ994_04955.
4. 5-(5-Phospho-D-ribosylaminoformimino)-1-(5-phosphoribosyl)-imidazole-4-carboxamide <=> N-(5'-Phospho-D-1'-ribulosylformimino)-5-amino-1-(5''-phospho-D-ribosyl)-4-imidazolecarboxamide (R04640, EC 5.3.1.16). Catalysed by phosphoribosylformimino-5-aminoimidazole carboxamide ribotide isomerase: hisA (EJ994_04970).
5. N-(5'-Phospho-D-1'-ribulosylformimino)-5-amino-1-(5''-phospho-D-ribosyl)-4-imidazolecarboxamide <=> D-erythro-1-(Imidazol-4-yl)glycerol 3-phosphate. N-(5'-Phospho-D-1'-ribulosylformimino)-5-amino-1-(5''-phospho-D-ribosyl)-4-imidazolecarboxamide + L-Glutamine <=> D-erythro-1-(Imidazol-4-yl)glycerol 3-phosphate + 1-(5'-Phosphoribosyl)-5-amino-4-imidazolecarboxamide + L-Glutamate (R04558, EC 4.3.2.10). Catalysed by imidazole glycerol-phosphate synthase subunit HisF: hisF (EJ994_04960); imidazole glycerol-phosphate synthase subunit HisH: hisH (EJ994_04980).
6. D-erythro-1-(Imidazol-4-yl)glycerol 3-phosphate <=> 3-(Imidazol-4-yl)-2-oxopropyl phosphate. D-erythro-1-(Imidazol-4-yl)glycerol 3-phosphate <=> 3-(Imidazol-4-yl)-2-oxopropyl phosphate + H2O (R03457, EC 4.2.1.19). Catalysed by imidazoleglycerol-phosphate dehydratase / histidinol-phosphatase: hisB (EJ994_04985).
7. 3-(Imidazol-4-yl)-2-oxopropyl phosphate <=> L-Histidinol phosphate. L-Histidinol phosphate + 2-Oxoglutarate <=> 3-(Imidazol-4-yl)-2-oxopropyl phosphate + L-Glutamate (R03243, EC 2.6.1.9). Catalysed by histidinol-phosphate aminotransferase: hisC (EJ994_04990), EJ994_05905, EJ994_10910, EJ994_14435, EJ994_16755.
8. L-Histidinol phosphate <=> L-Histidinol. L-Histidinol phosphate + H2O <=> L-Histidinol + Orthophosphate (R03013, EC 3.1.3.15). Catalysed by imidazoleglycerol-phosphate dehydratase / histidinol-phosphatase: hisB.
9. L-Histidinol <=> L-Histidinal. L-Histidinol + NAD+ <=> L-Histidinal + NADH + H+ (R03012, EC 1.1.1.23). Catalysed by histidinol dehydrogenase: hisD (EJ994_04995).
10. L-Histidinal <=> L-Histidine. L-Histidinal + H2O + NAD+ <=> L-Histidine + NADH + H+ (R01163, EC 1.1.1.23). Catalysed by histidinol dehydrogenase: hisD.

Reaction sequence 3 (genes listed for only part of it):
1. L-Glutamate <=> L-Glutamyl-tRNA(Glu). tRNA(Glu) + L-Glutamate + ATP <=> L-Glutamyl-tRNA(Glu) + Diphosphate + AMP (R05578, EC 6.1.1.17). Catalysed by glutamyl-tRNA synthetase: EJ994_13225.
2. L-Glutamyl-tRNA(Glu) <=> (S)-4-Amino-5-oxopentanoate. L-Glutamyl-tRNA(Glu) + NADPH + H+ <=> (S)-4-Amino-5-oxopentanoate + tRNA(Glu) + NADP+ (R04109, EC 1.2.1.70). Catalysed by glutamyl-tRNA reductase: hemA (EJ994_12420).
3. (S)-4-Amino-5-oxopentanoate <=> 5-Aminolevulinate. 5-Aminolevulinate <=> (S)-4-Amino-5-oxopentanoate (R02272, EC 5.4.3.8). Catalysed by glutamate-1-semialdehyde 2,1-aminomutase: hemL (EJ994_16895).
4. 5-Aminolevulinate <=> Porphobilinogen. 2 5-Aminolevulinate <=> Porphobilinogen + 2 H2O (R00036, EC 4.2.1.24). Catalysed by porphobilinogen synthase: hemB (EJ994_12480).
5. Porphobilinogen <=> Hydroxymethylbilane. 4 Porphobilinogen + H2O <=> Hydroxymethylbilane + 4 Ammonia (R00084, EC 2.5.1.61). Catalysed by hydroxymethylbilane synthase: EJ994_12425.
6. Hydroxymethylbilane <=> Uroporphyrinogen III. Hydroxymethylbilane <=> Uroporphyrinogen III + H2O (R03165, EC 4.2.1.75). Catalysed by uroporphyrinogen-III synthase: EJ994_15565.
7. Uroporphyrinogen III <=> Coproporphyrinogen III. Uroporphyrinogen III <=> Coproporphyrinogen III + 4 CO2 (R03197, EC 4.1.1.37). Catalysed by uroporphyrinogen decarboxylase: hemE (EJ994_12435).
8. Coproporphyrinogen III <=> Protoporphyrinogen IX. Coproporphyrinogen III + Oxygen <=> Protoporphyrinogen IX + 2 CO2 + 2 H2O (R03220, EC 1.3.3.3). Catalysed by coproporphyrinogen III oxidase: EJ994_12450. Alternatively: Coproporphyrinogen III + 2 S-Adenosyl-L-methionine <=> Protoporphyrinogen IX + 2 CO2 + 2 L-Methionine + 2 5'-Deoxyadenosine (R06895, EC 1.3.98.3). Catalysed by oxygen-independent coproporphyrinogen III oxidase: hemN (EJ994_10890).
9. Protoporphyrinogen IX => Protoporphyrin. Reaction R03222 or R09489 or R12605.
10. Protoporphyrin <=> Heme. Protoporphyrin + Fe2+ <=> Heme + 2 H+ (R00310, EC 4.98.1.1). Catalysed by protoporphyrin/coproporphyrin ferrochelatase: EJ994_12400.

Reaction sequence 4:
1. L-Aspartate <=> 4-Phospho-L-aspartate. ATP + L-Aspartate <=> ADP + 4-Phospho-L-aspartate (R00480, EC 2.7.2.4). Catalysed by aspartate kinase: EJ994_11435; bifunctional aspartokinase / homoserine dehydrogenase 1: EJ994_00500, EJ994_02485.
2. 4-Phospho-L-aspartate <=> L-Aspartate 4-semialdehyde. L-Aspartate 4-semialdehyde + Orthophosphate + NADP+ <=> 4-Phospho-L-aspartate + NADPH + H+ (R02291, EC 1.2.1.11). Catalysed by aspartate-semialdehyde dehydrogenase: EJ994_13765.
3. L-Aspartate 4-semialdehyde <=> (2S,4S)-4-Hydroxy-2,3,4,5-tetrahydrodipicolinate. L-Aspartate 4-semialdehyde + Pyruvate <=> (2S,4S)-4-Hydroxy-2,3,4,5-tetrahydrodipicolinate + H2O (R10147, EC 4.3.3.7). Catalysed by 4-hydroxy-tetrahydrodipicolinate synthase: EJ994_03865.
4. (2S,4S)-4-Hydroxy-2,3,4,5-tetrahydrodipicolinate <=> 2,3,4,5-Tetrahydrodipicolinate. 2,3,4,5-Tetrahydrodipicolinate + NAD+ + H2O <=> (2S,4S)-4-Hydroxy-2,3,4,5-tetrahydrodipicolinate + NADH + H+ (R04198, EC 1.17.1.8). Catalysed by 4-hydroxy-tetrahydrodipicolinate reductase: dapB (EJ994_06865). Alternatively: 2,3,4,5-Tetrahydrodipicolinate + NADP+ + H2O <=> (2S,4S)-4-Hydroxy-2,3,4,5-tetrahydrodipicolinate + NADPH + H+ (R04199, EC 1.17.1.8). Catalysed by 4-hydroxy-tetrahydrodipicolinate reductase: dapB.
5. 2,3,4,5-Tetrahydrodipicolinate <=> LL-2,6-Diaminoheptanedioate. LL-2,6-Diaminoheptanedioate + 2-Oxoglutarate <=> 2,3,4,5-Tetrahydrodipicolinate + L-Glutamate + H2O (R07613, EC 2.6.1.83). Catalysed by LL-diaminopimelate aminotransferase: EJ994_00615.
6. LL-2,6-Diaminoheptanedioate <=> meso-2,6-Diaminoheptanedioate (R02735, EC 5.1.1.7). Catalysed by diaminopimelate epimerase: EJ994_03700.
7. meso-2,6-Diaminoheptanedioate <=> L-Lysine. meso-2,6-Diaminoheptanedioate <=> L-Lysine + CO2 (R00451, EC 4.1.1.20). Catalysed by diaminopimelate decarboxylase: lysA (EJ994_08045).

Reaction sequence 5:
1. Chorismate <=> Anthranilate. Chorismate + Ammonia <=> Anthranilate + Pyruvate + H2O (R00985, EC 4.1.3.27). Catalysed by anthranilate synthase component I: EJ994_01520; anthranilate synthase component II: EJ994_01515. Alternatively: Chorismate + L-Glutamine <=> Anthranilate + Pyruvate + L-Glutamate (R00986, EC 4.1.3.27). Catalysed by anthranilate synthase component I: EJ994_01520; anthranilate synthase component II: EJ994_01515.
2. Anthranilate <=> N-(5-Phospho-D-ribosyl)anthranilate. N-(5-Phospho-D-ribosyl)anthranilate + Diphosphate <=> Anthranilate + 5-Phospho-alpha-D-ribose 1-diphosphate (R01073, EC 2.4.2.18). Catalysed by anthranilate phosphoribosyltransferase: trpD (EJ994_01510).
3. N-(5-Phospho-D-ribosyl)anthranilate <=> 1-(2-Carboxyphenylamino)-1-deoxy-D-ribulose 5-phosphate (R03509, EC 5.3.1.24). Catalysed by phosphoribosylanthranilate isomerase: EJ994_01500.
4. 1-(2-Carboxyphenylamino)-1-deoxy-D-ribulose 5-phosphate <=> Indoleglycerol phosphate. 1-(2-Carboxyphenylamino)-1-deoxy-D-ribulose 5-phosphate <=> Indoleglycerol phosphate + CO2 + H2O (R03508, EC 4.1.1.48). Catalysed by indole-3-glycerol phosphate synthase: trpC (EJ994_01505).
5. Indoleglycerol phosphate <=> L-Tryptophan. L-Serine + Indoleglycerol phosphate <=> L-Tryptophan + D-Glyceraldehyde 3-phosphate + H2O (R02722, EC 4.2.1.20). Catalysed by tryptophan synthase alpha chain: EJ994_01485; tryptophan synthase beta chain: trpB (EJ994_01495).

Reaction sequence 6:
1. L-Aspartate <=> 4-Phospho-L-aspartate. Reaction R00480 (EJ994_11435, EJ994_00500, EJ994_02485), as in step 1 of reaction sequence 4.
2. 4-Phospho-L-aspartate <=> L-Aspartate 4-semialdehyde. Reaction R02291 (EJ994_13765), as in step 2 of reaction sequence 4.
3. L-Aspartate 4-semialdehyde <=> L-Homoserine. L-Homoserine + NAD+ <=> L-Aspartate 4-semialdehyde + NADH + H+ (R01773, EC 1.1.1.3). Catalysed by bifunctional aspartokinase / homoserine dehydrogenase 1: EJ994_00500, EJ994_02485. Alternatively: L-Homoserine + NADP+ <=> L-Aspartate 4-semialdehyde + NADPH + H+ (R01775, EC 1.1.1.3). Catalysed by bifunctional aspartokinase / homoserine dehydrogenase 1: EJ994_00500, EJ994_02485.
4. L-Homoserine <=> O-Phospho-L-homoserine. ATP + L-Homoserine <=> ADP + O-Phospho-L-homoserine (R01771, EC 2.7.1.39). Catalysed by homoserine kinase: EJ994_02480.
5. O-Phospho-L-homoserine <=> L-Threonine. O-Phospho-L-homoserine + H2O <=> L-Threonine + Orthophosphate (R01466, EC 4.2.3.1). Catalysed by threonine synthase: EJ994_02475, EJ994_08770.

Reaction sequence 7 (genes listed for only part of it):
1. Geranylgeranyl diphosphate <=> Prephytoene diphosphate. 2 Geranylgeranyl diphosphate <=> Diphosphate + Prephytoene diphosphate (R02065, EC 2.5.1.32). Catalysed by 15-cis-phytoene synthase: EJ994_07510.
2. Prephytoene diphosphate <=> 15-cis-Phytoene. Prephytoene diphosphate <=> Diphosphate + 15-cis-Phytoene (R04218, EC 2.5.1.32). Catalysed by 15-cis-phytoene synthase: EJ994_07510.
3. 15-cis-Phytoene <=> 15,9'-dicis-Phytofluene. Reaction R09653.
4. 15,9'-dicis-Phytofluene <=> 9,15,9'-tricis-zeta-Carotene. Reaction R09654.
5. 9,15,9'-tricis-zeta-Carotene <=> 9,9'-dicis-zeta-Carotene. Reaction R09655.
6. 9,9'-dicis-zeta-Carotene <=> 7,9,9'-tricis-Neurosporene. Reaction R09656.
7. 7,9,9'-tricis-Neurosporene <=> 7,9,7',9'-tetracis-Lycopene. Reaction R09658.
8. 7,9,7',9'-tetracis-Lycopene <=> Lycopene. Reaction R07512.
9. From the product of step 2: 15-cis-Phytoene <=> all-trans-Phytofluene. 15-cis-Phytoene + Acceptor <=> all-trans-Phytofluene + Reduced acceptor (R09692, EC 1.3.99.28, 1.3.99.29, 1.3.99.31). Catalysed by phytoene desaturase: crtI (EJ994_07505).
10. all-trans-Phytofluene <=> all-trans-zeta-Carotene. all-trans-Phytofluene + Acceptor <=> all-trans-zeta-Carotene + Reduced acceptor (R04787, EC 1.3.99.28, 1.3.99.29, 1.3.99.31). Catalysed by phytoene desaturase: crtI.
11. all-trans-zeta-Carotene <=> all-trans-Neurosporene. all-trans-zeta-Carotene + Reduced acceptor + Oxygen <=> all-trans-Neurosporene + 2 H2O + Acceptor (R04798, EC 1.3.99.26, 1.3.99.28, 1.3.99.31). Catalysed by phytoene desaturase: crtI.
12. all-trans-Neurosporene <=> Lycopene. all-trans-Neurosporene + Reduced acceptor + Oxygen <=> Lycopene + Acceptor + 2 H2O (R04800, EC 1.3.99.26, 1.3.99.31). Catalysed by phytoene desaturase: crtI.

Reaction sequence 8:
1. 3-Methyl-2-oxobutanoic acid + Acetyl-CoA <=> alpha-Isopropylmalate. alpha-Isopropylmalate + CoA <=> Acetyl-CoA + 3-Methyl-2-oxobutanoic acid + H2O (R01213, EC 2.3.3.13). Catalysed by 2-isopropylmalate synthase: EJ994_04100.
2. alpha-Isopropylmalate <=> (2R,3S)-3-Isopropylmalate. alpha-Isopropylmalate <=> 2-Isopropylmaleate + H2O (R03968, EC 4.2.1.33). Catalysed by 3-isopropylmalate/(R)-2-methylmalate dehydratase large subunit: leuC (EJ994_05800); 3-isopropylmalate/(R)-2-methylmalate dehydratase small subunit: leuD (EJ994_05805). Then: (2R,3S)-3-Isopropylmalate <=> 2-Isopropylmaleate + H2O (R04001, EC 4.2.1.33). Catalysed by 3-isopropylmalate/(R)-2-methylmalate dehydratase large subunit: leuC; 3-isopropylmalate/(R)-2-methylmalate dehydratase small subunit: leuD.
3. (2R,3S)-3-Isopropylmalate => 4-Methyl-2-oxopentanoate. (2R,3S)-3-Isopropylmalate + NAD+ <=> (2S)-2-Isopropyl-3-oxosuccinate + NADH + H+ (R04426, EC 1.1.1.85). Catalysed by 3-isopropylmalate dehydrogenase: leuB (EJ994_04095), leuB (EJ994_05815). Then: 4-Methyl-2-oxopentanoate + CO2 <=> (2S)-2-Isopropyl-3-oxosuccinate (R01652). Non-enzymatic.

Reaction sequence 9:
1. D-Glucose 1-phosphate <=> dTDP-glucose. dTTP + D-Glucose 1-phosphate <=> Diphosphate + dTDP-glucose (R02328, EC 2.7.7.24). Catalysed by glucose-1-phosphate thymidylyltransferase: rfbA (EJ994_13110).
2. dTDP-glucose <=> dTDP-4-oxo-6-deoxy-D-glucose. dTDP-glucose <=> dTDP-4-oxo-6-deoxy-D-glucose + H2O (R06513, EC 4.2.1.46). Catalysed by dTDP-glucose 4,6-dehydratase: EJ994_13040, rfbB (EJ994_13115).
3. dTDP-4-oxo-6-deoxy-D-glucose <=> dTDP-4-dehydro-beta-L-rhamnose (R06514, EC 5.1.3.13). Catalysed by dTDP-4-dehydrorhamnose 3,5-epimerase: rfbC (EJ994_13105).
4. dTDP-4-dehydro-beta-L-rhamnose <=> dTDP-L-rhamnose. dTDP-L-rhamnose + NADP+ <=> dTDP-4-dehydro-beta-L-rhamnose + NADPH + H+ (R02777, EC 1.1.1.133). Catalysed by dTDP-4-dehydrorhamnose reductase: rfbD (EJ994_13100).

Reaction sequence 10:
1. Lycopene <=> gamma-Carotene (R05341, EC 5.5.1.19). Catalysed by lycopene beta-cyclase: EJ994_12095.
2. gamma-Carotene <=> beta-Carotene (R03824, EC 5.5.1.19). Catalysed by lycopene beta-cyclase: EJ994_12095.
3. beta-Carotene <=> beta-Cryptoxanthin. beta-Carotene + 2 Reduced ferredoxin + H+ + Oxygen <=> beta-Cryptoxanthin + 2 Oxidized ferredoxin + H2O (R07558, EC 1.14.15.24). Catalysed by beta-carotene 3-hydroxylase: EJ994_07515.
4. beta-Cryptoxanthin <=> Zeaxanthin. beta-Cryptoxanthin + 2 Reduced ferredoxin + H+ + Oxygen <=> Zeaxanthin + 2 Oxidized ferredoxin + H2O (R07559, EC 1.14.15.24). Catalysed by beta-carotene 3-hydroxylase: EJ994_07515.

Reaction sequence 11:
1. Dimethylallyl diphosphate + Isopentenyl diphosphate <=> Geranyl diphosphate. Dimethylallyl diphosphate + Isopentenyl diphosphate <=> Diphosphate + Geranyl diphosphate (R01658, EC 2.5.1.1). Catalysed by geranylgeranyl diphosphate synthase, type II: EJ994_12100.
2. Geranyl diphosphate + Isopentenyl diphosphate <=> trans,trans-Farnesyl diphosphate. Geranyl diphosphate + Isopentenyl diphosphate <=> Diphosphate + trans,trans-Farnesyl diphosphate (R02003, EC 2.5.1.10). Catalysed by geranylgeranyl diphosphate synthase, type II: EJ994_12100.
3. trans,trans-Farnesyl diphosphate + Isopentenyl diphosphate <=> Geranylgeranyl diphosphate. trans,trans-Farnesyl diphosphate + Isopentenyl diphosphate <=> Diphosphate + Geranylgeranyl diphosphate (R02061, EC 2.5.1.29). Catalysed by geranylgeranyl diphosphate synthase, type II: EJ994_12100.

Reaction sequence 12 (genes listed for only part of it):
1. GTP <=> 2,5-Diamino-6-(5-phospho-D-ribosylamino)pyrimidin-4(3H)-one. GTP + 4 H2O <=> Formate + 2,5-Diamino-6-(5-phospho-D-ribosylamino)pyrimidin-4(3H)-one + 2 Orthophosphate (R00425, EC 3.5.4.25). Catalysed by 3,4-dihydroxy 2-butanone 4-phosphate synthase / GTP cyclohydrolase II: ribB (EJ994_06030).
2. 2,5-Diamino-6-(5-phospho-D-ribosylamino)pyrimidin-4(3H)-one <=> 5-Amino-6-(5'-phosphoribosylamino)uracil. 2,5-Diamino-6-(5-phospho-D-ribosylamino)pyrimidin-4(3H)-one + H2O <=> 5-Amino-6-(5'-phosphoribosylamino)uracil + Ammonia (R03459, EC 3.5.4.26). Catalysed by diaminohydroxyphosphoribosylaminopyrimidine deaminase / 5-amino-6-(5-phosphoribosylamino)uracil reductase: ribD (EJ994_03755).
3. 5-Amino-6-(5'-phosphoribosylamino)uracil <=> 5-Amino-6-(5'-phospho-D-ribitylamino)uracil. 5-Amino-6-(5'-phospho-D-ribitylamino)uracil + NADP+ <=> 5-Amino-6-(5'-phosphoribosylamino)uracil + NADPH + H+ (R03458, EC 1.1.1.193). Catalysed by diaminohydroxyphosphoribosylaminopyrimidine deaminase / 5-amino-6-(5-phosphoribosylamino)uracil reductase: ribD.
4. 5-Amino-6-(5'-phospho-D-ribitylamino)uracil <=> 5-Amino-6-(1-D-ribitylamino)uracil. Reaction R07280.
5. New starting compound: D-Ribulose 5-phosphate <=> L-3,4-Dihydroxybutan-2-one 4-phosphate. D-Ribulose 5-phosphate <=> L-3,4-Dihydroxybutan-2-one 4-phosphate + Formate (R07281, EC 4.1.99.12). Catalysed by 3,4-dihydroxy 2-butanone 4-phosphate synthase / GTP cyclohydrolase II: ribB.
6. 5-Amino-6-(1-D-ribitylamino)uracil + L-3,4-Dihydroxybutan-2-one 4-phosphate <=> 6,7-Dimethyl-8-(D-ribityl)lumazine. 5-Amino-6-(1-D-ribitylamino)uracil + L-3,4-Dihydroxybutan-2-one 4-phosphate <=> 6,7-Dimethyl-8-(D-ribityl)lumazine + 2 H2O + Orthophosphate (R04457, EC 2.5.1.78). Catalysed by 6,7-dimethyl-8-ribityllumazine synthase: EJ994_06910.
7. 6,7-Dimethyl-8-(D-ribityl)lumazine <=> Riboflavin. 2 6,7-Dimethyl-8-(D-ribityl)lumazine <=> Riboflavin + 5-Amino-6-(1-D-ribitylamino)uracil (R00066, EC 2.5.1.9). Catalysed by riboflavin synthase: EJ994_13655.
8. Riboflavin <=> FMN. ATP + Riboflavin <=> ADP + FMN (R00549, EC 2.7.1.26). Catalysed by riboflavin kinase / FMN adenylyltransferase: EJ994_11350.
9. FMN <=> FAD. ATP + FMN <=> Diphosphate + FAD (R00161, EC 2.7.7.2). Catalysed by riboflavin kinase / FMN adenylyltransferase: EJ994_11350.

Reaction sequence 13 (genes listed for only part of it):
1. Chorismate <=> Isochorismate (R01717, EC 5.4.4.2). Catalysed by isochorismate synthase: EJ994_06360.
2. Isochorismate <=> 2-Succinyl-5-enolpyruvyl-6-hydroxy-3-cyclohexene-1-carboxylate. Isochorismate + 2-Oxoglutarate <=> 2-Succinyl-5-enolpyruvyl-6-hydroxy-3-cyclohexene-1-carboxylate + CO2 (R08165, EC 2.2.1.9). Catalysed by 2-succinyl-5-enolpyruvyl-6-hydroxy-3-cyclohexene-1-carboxylate synthase: menD (EJ994_06355).
3. 2-Succinyl-5-enolpyruvyl-6-hydroxy-3-cyclohexene-1-carboxylate <=> (1R,6R)-6-Hydroxy-2-succinylcyclohexa-2,4-diene-1-carboxylate. Reaction R08166.
4. (1R,6R)-6-Hydroxy-2-succinylcyclohexa-2,4-diene-1-carboxylate <=> 2-Succinylbenzoate. Reaction R04031.
5. 2-Succinylbenzoate <=> 2-Succinylbenzoyl-CoA. ATP + 2-Succinylbenzoate + CoA <=> AMP + Diphosphate + 2-Succinylbenzoyl-CoA (R04030, EC 6.2.1.26). Catalysed by o-succinylbenzoate---CoA ligase: EJ994_06305.
6. 2-Succinylbenzoyl-CoA <=> 1,4-Dihydroxy-2-naphthoyl-CoA. 2-Succinylbenzoyl-CoA <=> 1,4-Dihydroxy-2-naphthoyl-CoA + H2O (R07263, EC 4.1.3.36). Catalysed by naphthoate synthase: EJ994_04685.
7. 1,4-Dihydroxy-2-naphthoyl-CoA <=> 1,4-Dihydroxy-2-naphthoate. 1,4-Dihydroxy-2-naphthoyl-CoA + H2O <=> 1,4-Dihydroxy-2-naphthoate + CoA (R07262, EC 3.1.2.28). Catalysed by 1,4-dihydroxy-2-naphthoyl-CoA hydrolase: EJ994_06365.
8. 1,4-Dihydroxy-2-naphthoate + all-trans-Polyprenyl diphosphate <=> Demethylmenaquinol. all-trans-Polyprenyl diphosphate + 1,4-Dihydroxy-2-naphthoate <=> Demethylmenaquinol + Diphosphate + CO2 (R10757, EC 2.5.1.74). Catalysed by 1,4-dihydroxy-2-naphthoate polyprenyltransferase: menA (EJ994_06335).
9. Demethylmenaquinol <=> Menaquinol. Demethylmenaquinol + S-Adenosyl-L-methionine <=> Menaquinol + S-Adenosyl-L-homocysteine (R09736, EC 2.1.1.163). Catalysed by demethylmenaquinone methyltransferase / 2-methoxy-6-polyprenyl-1,4-benzoquinol methylase: ubiE (EJ994_00940).

Reaction sequence 14 (genes listed for only part of it):
1. Phosphoenolpyruvate + D-Erythrose 4-phosphate <=> 2-Dehydro-3-deoxy-D-arabino-heptonate 7-phosphate. Reaction R01826.
2. 2-Dehydro-3-deoxy-D-arabino-heptonate 7-phosphate <=> 3-Dehydroquinate. 2-Dehydro-3-deoxy-D-arabino-heptonate 7-phosphate <=> 3-Dehydroquinate + Orthophosphate (R03083, EC 4.2.3.4). Catalysed by 3-dehydroquinate synthase: EJ994_02340, aroB (EJ994_05090).
3. 3-Dehydroquinate <=> 3-Dehydroshikimate. 3-Dehydroquinate <=> 3-Dehydroshikimate + H2O (R03084, EC 4.2.1.10). Catalysed by 3-dehydroquinate dehydratase II: aroQ (EJ994_02175).
4. 3-Dehydroshikimate <=> Shikimate. Reaction R02413.
5. Shikimate <=> Shikimate 3-phosphate. ATP + Shikimate <=> ADP + Shikimate 3-phosphate (R02412, EC 2.7.1.71). Catalysed by shikimate kinase: EJ994_07370.
6. Shikimate 3-phosphate <=> 5-O-(1-Carboxyvinyl)-3-phosphoshikimate. Phosphoenolpyruvate + Shikimate 3-phosphate <=> Orthophosphate + 5-O-(1-Carboxyvinyl)-3-phosphoshikimate (R03460, EC 2.5.1.19). Catalysed by 3-phosphoshikimate 1-carboxyvinyltransferase: EJ994_00650.
7. 5-O-(1-Carboxyvinyl)-3-phosphoshikimate <=> Chorismate. 5-O-(1-Carboxyvinyl)-3-phosphoshikimate <=> Chorismate + Orthophosphate (R01714, EC 4.2.3.5). Catalysed by chorismate synthase: EJ994_04245.

Reaction sequence 15 (genes listed for only part of it):
1. Acetyl-CoA + Oxaloacetate <=> Citrate. Citrate + CoA <=> Acetyl-CoA + H2O + Oxaloacetate (R00351, EC 2.3.3.1). Catalysed by citrate synthase: EJ994_09090.
2. Citrate <=> cis-Aconitate. Citrate <=> cis-Aconitate + H2O (R01325, EC 4.2.1.3). Catalysed by aconitate hydratase: EJ994_07535.
3. cis-Aconitate <=> Isocitrate. Isocitrate <=> cis-Aconitate + H2O (R01900, EC 4.2.1.3). Catalysed by aconitate hydratase: EJ994_07535.
4. Isocitrate <=> Glyoxylate. Reaction R00479.
5. Acetyl-CoA + Glyoxylate => (S)-Malate. Reaction R00472 or R00473 then R10612.
6. (S)-Malate <=> Oxaloacetate. (S)-Malate + NAD+ <=> Oxaloacetate + NADH + H+ (R00342, EC 1.1.1.37). Catalysed by malate dehydrogenase: EJ994_08685.

Reaction sequence 16 (genes listed for only part of it):
1. L-Valine <=> 3-Methyl-2-oxobutanoic acid. Reaction R01214 (EJ994_05495, EJ994_08285), as in step 5 of reaction sequence 1.
2. 3-Methyl-2-oxobutanoic acid <=> 2-Dehydropantoate. 5,10-Methylenetetrahydrofolate + 3-Methyl-2-oxobutanoic acid + H2O <=> Tetrahydrofolate + 2-Dehydropantoate (R01226, EC 2.1.2.11). Catalysed by 3-methyl-2-oxobutanoate hydroxymethyltransferase: panB (EJ994_04130).
3. 2-Dehydropantoate <=> (R)-Pantoate. Reaction R02472.
4. New starting compound: L-Aspartate <=> beta-Alanine. L-Aspartate <=> beta-Alanine + CO2 (R00489, EC 4.1.1.11). Catalysed by aspartate 1-decarboxylase: EJ994_15055.
5. (R)-Pantoate + beta-Alanine <=> Pantothenate. ATP + (R)-Pantoate + beta-Alanine <=> AMP + Diphosphate + Pantothenate (R02473, EC 6.3.2.1). Catalysed by pantoate--beta-alanine ligase: panC (EJ994_15060).

Reaction sequence 17 (genes listed for only part of it):
1. Acetyl-CoA <=> Acetoacetyl-CoA. 2 Acetyl-CoA <=> CoA + Acetoacetyl-CoA (R00238, EC 2.3.1.16, 2.3.1.9). Catalysed by acetyl-CoA C-acetyltransferase: EJ994_02520; acetyl-CoA acyltransferase: EJ994_03205.
2. Acetoacetyl-CoA + Acetyl-CoA <=> (S)-3-Hydroxy-3-methylglutaryl-CoA. Reaction R01978.
3. (S)-3-Hydroxy-3-methylglutaryl-CoA <=> (R)-Mevalonate. Reaction R02082.
4. (R)-Mevalonate <=> (R)-5-Phosphomevalonate. ATP + (R)-Mevalonate <=> ADP + (R)-5-Phosphomevalonate (R02245, EC 2.7.1.36). Catalysed by mevalonate kinase: EJ994_15945.
5. (R)-5-Phosphomevalonate <=> (R)-5-Diphosphomevalonate. Reaction R03245.
6. (R)-5-Diphosphomevalonate <=> Isopentenyl diphosphate. ATP + (R)-5-Diphosphomevalonate <=> ADP + Orthophosphate + Isopentenyl diphosphate + CO2 (R01121, EC 4.1.1.33). Catalysed by diphosphomevalonate decarboxylase: EJ994_15940.
7. Isopentenyl diphosphate <=> Dimethylallyl diphosphate (R01123, EC 5.3.3.2). Catalysed by isopentenyl-diphosphate Delta-isomerase: EJ994_01705.

Reaction sequence 18 (genes listed for only part of it):
1. Ammonia <=> L-Glutamine. ATP + L-Glutamate + Ammonia <=> ADP + Orthophosphate + L-Glutamine (R00253, EC 6.3.1.2). Catalysed by glutamine synthetase: EJ994_08425, EJ994_08430.
2. L-Glutamine <=> Carbamoyl phosphate. 2 ATP + L-Glutamine + HCO3- + H2O <=> 2 ADP + Orthophosphate + L-Glutamate + Carbamoyl phosphate (R00575, EC 6.3.5.5). Catalysed by carbamoyl-phosphate synthase large subunit: EJ994_03375; carbamoyl-phosphate synthase small subunit: EJ994_09105.
3. Carbamoyl phosphate <=> L-Citrulline. Reaction R01398.
4. L-Citrulline <=> N-(L-Arginino)succinate. ATP + L-Citrulline + L-Aspartate <=> AMP + Diphosphate + N-(L-Arginino)succinate (R01954, EC 6.3.4.5). Catalysed by argininosuccinate synthase: argG (EJ994_16045).
5. N-(L-Arginino)succinate <=> L-Arginine. N-(L-Arginino)succinate <=> Fumarate + L-Arginine (R01086, EC 4.3.2.1). Catalysed by argininosuccinate lyase: argH (EJ994_16000).
6. L-Arginine <=> CO2 + Ammonia. Reaction R13308.

Reaction sequence 19:
1. Chorismate <=> Prephenate (R01715, EC 5.4.99.5). Catalysed by chorismate mutase: EJ994_00625.
2. Prephenate <=> Phenylpyruvate. Prephenate <=> Phenylpyruvate + H2O + CO2 (R01373, EC 4.2.1.51). Catalysed by prephenate dehydratase: EJ994_00610.
3. Phenylpyruvate <=> L-Phenylalanine. L-Phenylalanine + 2-Oxoglutarate <=> Phenylpyruvate + L-Glutamate (R00694, EC 2.6.1.1, 2.6.1.9). Catalysed by aspartate aminotransferase: EJ994_00965, EJ994_01305; histidinol-phosphate aminotransferase: hisC, EJ994_05905, EJ994_10910, EJ994_14435, EJ994_16755.

Reaction sequence 20 (genes listed for only part of it):
1. Lycopene <=> delta-Carotene. Reaction R06963.
2. delta-Carotene <=> alpha-Carotene (R06962, EC 5.5.1.19). Catalysed by lycopene beta-cyclase: EJ994_12095.
3. alpha-Carotene <=> Zeinoxanthin. alpha-Carotene + 2 Reduced ferredoxin + H+ + Oxygen <=> Zeinoxanthin + 2 Oxidized ferredoxin + H2O (R07530, EC 1.14.15.24). Catalysed by beta-carotene 3-hydroxylase: EJ994_07515.
4. Zeinoxanthin <=> Lutein. Reaction R07531.

Further reactions:
OPC8-CoA <=> trans-2-Enoyl-OPC8-CoA. OPC8-CoA + FAD <=> trans-2-Enoyl-OPC8-CoA + FADH2 (R07888, EC 1.3.3.6). Catalysed by acyl-CoA oxidase: EJ994_09865.
3-Oxo-OPC8-CoA <=> OPC6-CoA. OPC6-CoA + Acetyl-CoA <=> CoA + 3-Oxo-OPC8-CoA (R07891, EC 2.3.1.16). Catalysed by acetyl-CoA acyltransferase: EJ994_03205.
OPC6-CoA <=> trans-2-Enoyl-OPC6-CoA. OPC6-CoA + FAD <=> trans-2-Enoyl-OPC6-CoA + FADH2 (R07892, EC 1.3.3.6). Catalysed by acyl-CoA oxidase: EJ994_09865.
3-Oxo-OPC6-CoA <=> OPC4-CoA. OPC4-CoA + Acetyl-CoA <=> CoA + 3-Oxo-OPC6-CoA (R07895, EC 2.3.1.16). Catalysed by acetyl-CoA acyltransferase: EJ994_03205.
OPC4-CoA <=> trans-2-Enoyl-OPC4-CoA. OPC4-CoA + FAD <=> trans-2-Enoyl-OPC4-CoA + FADH2 (R07896, EC 1.3.3.6). Catalysed by acyl-CoA oxidase: EJ994_09865.
3-Oxo-OPC4-CoA <=> (+)-7-Isojasmonic acid CoA. (+)-7-Isojasmonic acid CoA + Acetyl-CoA <=> CoA + 3-Oxo-OPC4-CoA (R07899, EC 2.3.1.16). Catalysed by acetyl-CoA acyltransferase: EJ994_03205.
(S)-3-Hydroxy-3-methylglutaryl-CoA <=> (R)-Mevalonate. (R)-Mevalonate + CoA + 2 NAD+ <=> (S)-3-Hydroxy-3-methylglutaryl-CoA + 2 NADH + 2 H+ (R02081, EC 1.1.1.88). Catalysed by hydroxymethylglutaryl-CoA reductase: EJ994_16255.
Glycine <=> L-Serine. 5,10-Methylenetetrahydrofolate + Glycine + H2O <=> Tetrahydrofolate + L-Serine (R00945, EC 2.1.2.1). Catalysed by glycine hydroxymethyltransferase: EJ994_04010.
Hydroxypyruvate <=> D-Glycerate. D-Glycerate + NAD+ <=> Hydroxypyruvate + NADH + H+ (R01388, EC 1.1.1.81). Catalysed by glyoxylate/hydroxypyruvate reductase: EJ994_04765.
Hydroxypyruvate <=> D-Glycerate. D-Glycerate + NADP+ <=> Hydroxypyruvate + NADPH + H+ (R01392, EC 1.1.1.79, 1.1.1.81). Catalysed by glyoxylate/hydroxypyruvate reductase: EJ994_04765.
Glycine <=> Ammonia. Glycine + Tetrahydrofolate + NAD+ <=> 5,10-Methylenetetrahydrofolate + Ammonia + CO2 + NADH + H+ (R01221, EC 1.4.1.27). Catalysed by glycine cleavage system P protein (glycine dehydrogenase): gcvP (EJ994_09490); dihydrolipoyl dehydrogenase: lpdA (EJ994_02190), lpdA (EJ994_05985); glycine cleavage system T protein (aminomethyltransferase): gcvT (EJ994_02465); glycine cleavage system H protein: gcvH (EJ994_09825).
2-Methoxy-6-all-trans-polyprenyl-1,4-benzoquinol <=> 5-Methoxy-2-methyl-3-(all-trans-polyprenyl)benzene-1,4-diol. S-Adenosyl-L-methionine + 2-Methoxy-6-all-trans-polyprenyl-1,4-benzoquinol <=> S-Adenosyl-L-homocysteine + 5-Methoxy-2-methyl-3-(all-trans-polyprenyl)benzene-1,4-diol (R09737, EC 2.1.1.201). Catalysed by demethylmenaquinone methyltransferase / 2-methoxy-6-polyprenyl-1,4-benzoquinol methylase: ubiE.
D-Fructose 6-phosphate <=> D-Mannose 6-phosphate. D-Mannose 6-phosphate <=> D-Fructose 6-phosphate (R00772, EC 5.3.1.8). Catalysed by mannose-6-phosphate isomerase: EJ994_01720.
D-Mannose 6-phosphate <=> D-Mannose 1-phosphate (R01818, EC 5.4.2.8). Catalysed by phosphomannomutase: glmM (EJ994_04205).
D-Mannose 1-phosphate <=> GDP-mannose. GTP + D-Mannose 1-phosphate <=> Diphosphate + GDP-mannose (R00885, EC 2.7.7.13). Catalysed by mannose-1-phosphate guanylyltransferase: EJ994_00335.
D-Glyceraldehyde 3-phosphate + Pyruvate <=> 1-Deoxy-D-xylulose 5-phosphate. Pyruvate + D-Glyceraldehyde 3-phosphate <=> 1-Deoxy-D-xylulose 5-phosphate + CO2 (R05636, EC 2.2.1.7). Catalysed by 1-deoxy-D-xylulose-5-phosphate synthase: EJ994_12170.
Uroporphyrinogen III <=> Precorrin 2. 2 S-Adenosyl-L-methionine + Uroporphyrinogen III <=> 2 S-Adenosyl-L-homocysteine + Precorrin 2 (R03194, EC 2.1.1.107). Catalysed by uroporphyrin-III C-methyltransferase: cobA (EJ994_00555), cobA (EJ994_10610).
Indoleglycerol phosphate <=> Indole. Indoleglycerol phosphate <=> Indole + D-Glyceraldehyde 3-phosphate (R02340, EC 4.2.1.20). Catalysed by tryptophan synthase alpha chain: EJ994_01485; tryptophan synthase beta chain: trpB.
L-Methionine <=> S-Adenosyl-L-methionine. Orthophosphate + Diphosphate + S-Adenosyl-L-methionine <=> ATP + L-Methionine + H2O (R00177, EC 2.5.1.6). Catalysed by S-adenosylmethionine synthetase: EJ994_00460.
ADP-glucose <=> Amylose. ADP-glucose + Amylose <=> ADP + Amylose (R02421, EC 2.4.1.21). Catalysed by starch synthase: EJ994_09095, EJ994_15065.
Amylose <=> Starch (R02110, EC 2.4.1.18). Catalysed by 1,4-alpha-glucan branching enzyme: glgB (EJ994_02210).
L-Serine <=> O-Acetyl-L-serine. L-Serine + Acetyl-CoA <=> O-Acetyl-L-serine + CoA (R00586, EC 2.3.1.30). Catalysed by serine O-acetyltransferase: EJ994_04835, EJ994_06470.
Canthaxanthin <=> Phoenicoxanthin. Canthaxanthin + 2 Reduced ferredoxin + H+ + Oxygen <=> Phoenicoxanthin + 2 Oxidized ferredoxin + H2O (R07568, EC 1.14.15.24). Catalysed by beta-carotene 3-hydroxylase: EJ994_07515.
Phoenicoxanthin <=> Astaxanthin. Phoenicoxanthin + 2 Reduced ferredoxin + H+ + Oxygen <=> Astaxanthin + 2 Oxidized ferredoxin + H2O (R07572, EC 1.14.15.24). Catalysed by beta-carotene 3-hydroxylase: EJ994_07515.
L-Arogenate <=> L-Phenylalanine. L-Arogenate <=> L-Phenylalanine + H2O + CO2 (R00691, EC 4.2.1.51). Catalysed by prephenate dehydratase: EJ994_00610.

Name of this pathway: Biosynthesis of secondary metabolites - Maribacter sp. MJ134
KEGG pathway mare01110
Class: Pathway map
